# Exopolysaccharide biosynthesis - Burkholderia pseudomallei MSHR146
KEGG pathway bpsu00543
Organism: Burkholderia pseudomallei MSHR146 (Prokaryotes > Bacteria > Betaproteobacteria > Burkholderia)
Genes are placed on KEGG's reference pathway by orthology. The organism may not use every step.
Class: Metabolism > Glycan biosynthesis and metabolism

[Genes]
BBN_663: bacterial transferase hexapeptide family protein [K03819; EC 2.3.1.-]
cysE (BBN_1210): serine O-acetyltransferase [K00640; EC 2.3.1.30]
BBN_5894: serine acetyltransferase, N-terminal family protein [K00640; EC 2.3.1.30]
BBN_4785: bacterial transferase hexapeptide family protein [K00640; EC 2.3.1.30]
